Unassigned in Bacillus cereus BAG4X12 1
Subsystem of AGORA2 Bacillus cereus BAG4X12 1, a genome-scale metabolic model of Bacillus cereus BAG4X12 1, version 2.01. It holds 5 reactions and 9 genes.

1. Propanoate:CoA ligase (AMP-forming) irreversible (r0318i)
   ATP + H+ + Propionate → Propinol adenylate + Diphosphate  (cytosol)
   Genes: IE9_RS21950

2. Propinol Adenylate:Coa Ligase (AMP-Forming) Ec:6.2.1.17 Ec:6.2.1.1 (r0220)
   Propinol adenylate + CoA ⇌ AMP + H+ + Propanoyl-CoA  (cytosol)
   Genes: IE9_RS21950

3. ATP:(R)-Glycerate 3-Phosphotransferase Ec:2.7.1.31 (r0339)
   ATP + D-glycerate → 3-Phospho-D-glycerate + ADP + H+  (cytosol)
   Genes: IE9_RS00825 or IE9_RS06045 or IE9_RS10035 or IE9_RS12490 or WP_000869584.1 or IE9_RS03105 or IE9_RS00060

4. Isocitrate:NADP+ Oxidoreductase (Decarboxylating) Ec:1.1.1.42 (r0422)
   Isocitrate + NADP+ ⇌ oxalatosuccinate(3-) + H+ + NADPH  (cytosol)
   Genes: IE9_RS21600

5. Oxalosuccinate:NADP+ Oxidoreductase (Decarboxylating) Ec:1.1.1.42 (r0082)
   oxalatosuccinate(3-) + H+ → 2-Oxoglutarate + CO2  (cytosol)
   Genes: IE9_RS21600

Genes: IE9_RS21600, IE9_RS21950, IE9_RS00825, IE9_RS06045, IE9_RS10035, IE9_RS12490, WP_000869584.1, IE9_RS03105, IE9_RS00060